Fatty acid synthesis in Streptococcus pneumoniae GA49542
Subsystem of AGORA2 Streptococcus pneumoniae GA49542, a genome-scale metabolic model of Streptococcus pneumoniae GA49542, version 2.01. It holds 103 reactions and 4 genes.

- 10-methyl-undecanoyl-ACP + H+ + Malonyl-[acyl-carrier protein] => 12-methyl-3-oxo-tridecanoyl-ACP + acyl carrier protein + CO2 in the cytosol. 10-methyl-undecanoyl-ACPmalonyl-[acyl-carrier-protein] C-acyltransferase (decarboxylating) (EC 2.3.1.41), encoded by CN72_RS05190 and CN72_RS05165.
- 12-methyl-3-oxo-tridecanoyl-ACP + H+ + NADPH <=> 12-methyl-3-hydroxy-tridecanoyl-ACP + NADP+ in the cytosol. 12-methyl-3-oxo-tridecanoyl-ACPNADP+ oxidoreductase (EC 1.1.1.100), encoded by CN72_RS05185.
- 12-methyl-tridecanoyl-ACP + H+ + Malonyl-[acyl-carrier protein] => 14-methyl-3-oxo-pentadecanoyl-ACP + acyl carrier protein + CO2 in the cytosol. 12-methyl-tridecanoyl-ACPmalonyl-[acyl-carrier-protein] C-acyltransferase (decarboxylating) (EC 2.3.1.41), encoded by CN72_RS05165 and CN72_RS05190.
- 14-methyl-3-oxo-pentadecanoyl-ACP + H+ + NADPH <=> 14-methyl-3-hydroxy-pentadecanoyl-ACP + NADP+ in the cytosol. 14-methyl-3-oxo-pentadecanoyl-ACPNADP+ oxidoreductase (EC 1.1.1.100), encoded by CN72_RS05185.
- 2-methylpropionyl-ACP,isobutyryl-ACP + H+ + Malonyl-[acyl-carrier protein] => 4-methyl-3-oxo-pentanoyl-ACP + acyl carrier protein + CO2 in the cytosol. 2-methylpropionyl-ACPmalonyl-[acyl-carrier-protein] C-acyltransferase (decarboxylating) (EC 2.3.1.41), encoded by CN72_RS05190 and CN72_RS05165.
- 4-methyl-3-oxo-pentanoyl-ACP + H+ + NADPH <=> 4-methyl-3-hydroxy-pentanoyl-ACP + NADP+ in the cytosol. 4-methyl-3-oxo-pentanoyl-ACPNADP+ oxidoreductase (EC 1.1.1.100), encoded by CN72_RS05185.
- 3-methylbutanoyl-ACP,isovaleryl-ACP + H+ + Malonyl-[acyl-carrier protein] => 5-methyl-3-oxo-hexanoyl-ACP + acyl carrier protein + CO2 in the cytosol. 3-methylbutanoyl-ACPmalonyl-[acyl-carrier-protein] C-acyltransferase (decarboxylating) (EC 2.3.1.41), encoded by CN72_RS05190 and CN72_RS05165.
- 5-methyl-3-oxo-hexanoyl-ACP + H+ + NADPH <=> 5-methyl-3-hydroxy-hexanoyl-ACP + NADP+ in the cytosol. 5-methyl-3-oxo-hexanoyl-ACPNADP+ oxidoreductase (EC 1.1.1.100), encoded by CN72_RS05185.
- 5-methyl-3-hydroxy-hexanoyl-ACP => 5-methyl-trans-hex-2-enoyl-ACP + H2O in the cytosol. 5-methyl-3-hydroxy-hexanoyl-ACP hydro-lyase (EC 4.2.1.59), no gene assigned.
- 5-methyl-trans-hex-2-enoyl-ACP + H+ + NADPH => 5-methyl-hexanoyl-ACP + NADP+ in the cytosol. 5mthex2eACP[c][e]:nad[c]P+ oxidoreductase (A-specific) (EC 1.3.1.10), no gene assigned.
- 5-methyl-hexanoyl-ACP + H+ + Malonyl-[acyl-carrier protein] => 7-methyl-3-oxo-octanoyl-ACP + acyl carrier protein + CO2 in the cytosol. 5-methyl-hexanoyl-ACPmalonyl-[acyl-carrier-protein] C-acyltransferase (decarboxylating) (EC 2.3.1.41), encoded by CN72_RS05165 and CN72_RS05190.
- 7-methyl-3-oxo-octanoyl-ACP + H+ + NADPH <=> 7-methyl-3-hydroxy-octanoyl-ACP + NADP+ in the cytosol. 7-methyl-3-oxo-octanoyl-ACPNADP+ oxidoreductase (EC 1.1.1.100), encoded by CN72_RS05185.
- 7-methyl-3-hydroxy-octanoyl-ACP => 7-methyl-trans-oct-2-enoyl-ACP + H2O in the cytosol. 7-methyl-3-hydroxy-octanoyl-ACP hydro-lyase (EC 4.2.1.59), no gene assigned.
- 7-methyl-trans-oct-2-enoyl-ACP + H+ + NADPH => 7-methyl-octanoyl-ACP + NADP+ in the cytosol. 7mtoct2eACP[c][e]:nad[c]P+ oxidoreductase (A-specific) (EC 1.3.1.10), no gene assigned.
- 7-methyl-octanoyl-ACP + H+ + Malonyl-[acyl-carrier protein] => 9-methyl-3-oxo-decanoyl-ACP + acyl carrier protein + CO2 in the cytosol. 7-methyl-octanoyl-ACPmalonyl-[acyl-carrier-protein] C-acyltransferase (decarboxylating) (EC 2.3.1.41), encoded by CN72_RS05190 and CN72_RS05165.
- 9-methyl-3-oxo-decanoyl-ACP + H+ + NADPH <=> 9-methyl-3-hydroxy-decanoyl-ACP + NADP+ in the cytosol. 9-methyl-3-oxo-decanoyl-ACPNADP+ oxidoreductase (EC 1.1.1.100), encoded by CN72_RS05185.
- 9-methyl-3-hydroxy-decanoyl-ACP => 9-methyl-trans-dec-2-enoyl-ACP + H2O in the cytosol. 9-methyl-3-hydroxy-decanoyl-ACP hydro-lyase (EC 4.2.1.59), no gene assigned.
- 9-methyl-trans-dec-2-enoyl-ACP + H+ + NADH => 9-methyl-decanoyl-ACP + NAD+ in the cytosol. 9-methyl-trans-dec-2-enoyl-ACPNAD+ oxidoreductase (A-specific) (EC 1.3.1.9), no gene assigned.
- 9-methyl-decanoyl-ACP + H+ + Malonyl-[acyl-carrier protein] => 11-methyl-3-oxo-dodecanoyl-ACP + acyl carrier protein + CO2 in the cytosol. 9-methyl-decanoyl-ACPmalonyl-[acyl-carrier-protein] C-acyltransferase (decarboxylating) (EC 2.3.1.41), encoded by CN72_RS05190 and CN72_RS05165.
- 11-methyl-3-oxo-dodecanoyl-ACP + H+ + NADPH <=> 11-methyl-3-hydroxy-dodecanoyl-ACP + NADP+ in the cytosol. 11-methyl-3-oxo-dodecanoyl-ACPNADP+ oxidoreductase (EC 1.1.1.100), encoded by CN72_RS05185.
- 11-methyl-3-hydroxy-dodecanoyl-ACP => 11-methyl-trans-dodec-2-enoyl-ACP + H2O in the cytosol. 11-methyl-3-hydroxy-dodecanoyl-ACP hydro-lyase (EC 4.2.1.59), no gene assigned.
- 11-methyl-trans-dodec-2-enoyl-ACP + H+ + NADH => 11-methyl-dodecanoyl-ACP + NAD+ in the cytosol. 11-methyl-trans-dodec-2-enoyl-ACPNAD+ oxidoreductase (A-specific) (EC 1.3.1.9), no gene assigned.
- 11-methyl-dodecanoyl-ACP + H+ + Malonyl-[acyl-carrier protein] => 13-methyl-3-oxo-tetra-decanoyl-ACP + acyl carrier protein + CO2 in the cytosol. 11-methyl-dodecanoyl-ACPmalonyl-[acyl-carrier-protein] C-acyltransferase (decarboxylating) (EC 2.3.1.41), encoded by CN72_RS05165 and CN72_RS05190.
- 13-methyl-3-oxo-tetra-decanoyl-ACP + H+ + NADPH <=> 13-methyl-3-hydroxy-tetra-decanoyl-ACP + NADP+ in the cytosol. 13-methyl-3-oxo-tetra-decanoyl-ACPNADP+ oxidoreductase (EC 1.1.1.100), encoded by CN72_RS05185.
- 13-methyl-3-hydroxy-tetra-decanoyl-ACP => 13-methyl-trans-tetra-dec-2-enoyl-ACP + H2O in the cytosol. 13-methyl-3-hydroxy-tetra-decanoyl-ACP hydro-lyase (EC 4.2.1.59), no gene assigned.
- 13-methyl-trans-tetra-dec-2-enoyl-ACP + H+ + NADH => 13-methyl-tetra-decanoyl-ACP + NAD+ in the cytosol. 13-methyl-trans-tetra-dec-2-enoyl-ACPNAD+ oxidoreductase (A-specific) (EC 1.3.1.9), no gene assigned.
- 13-methyl-tetra-decanoyl-ACP + H+ + Malonyl-[acyl-carrier protein] => 15-methyl-3-oxo-hexa-decanoyl-ACP + acyl carrier protein + CO2 in the cytosol. 13-methyl-tetra-decanoyl-ACPmalonyl-[acyl-carrier-protein] C-acyltransferase (decarboxylating) (EC 2.3.1.41), encoded by CN72_RS05190 and CN72_RS05165.
- 15-methyl-3-oxo-hexa-decanoyl-ACP + H+ + NADPH <=> 15-methyl-3-hydroxy-hexa-decanoyl-ACP + NADP+ in the cytosol. 15-methyl-3-oxo-hexa-decanoyl-ACPNADP+ oxidoreductase (EC 1.1.1.100), encoded by CN72_RS05185.
- 15-methyl-3-hydroxy-hexa-decanoyl-ACP => 15-methyl-trans-hexa-dec-2-enoyl-ACP + H2O in the cytosol. 15-methyl-3-hydroxy-hexa-decanoyl-ACP hydro-lyase (EC 4.2.1.59), no gene assigned.
- 15-methyl-trans-hexa-dec-2-enoyl-ACP + H+ + NADPH => 15-methyl-hexa-decanoyl-ACP + NADP+ in the cytosol. 15mtpalm2eACP[c][e]:nad[c]P+ oxidoreductase (A-specific) (EC 1.3.1.10), no gene assigned.
- 2-methylbutanoyl-ACP,2-methylbutyryl-ACP + H+ + Malonyl-[acyl-carrier protein] => 4-methyl-3-oxo-hexanoyl-ACP + acyl carrier protein + CO2 in the cytosol. 4-methyl-3-oxo-hexanoyl-ACPmalonyl-[acyl-carrier-protein] C-acyltransferase (decarboxylating) (EC 2.3.1.41), encoded by CN72_RS05165 and CN72_RS05190.
- 4-methyl-3-oxo-hexanoyl-ACP + H+ + NADPH <=> 4-methyl-3-hydroxy-hexanoyl-ACP + NADP+ in the cytosol. 4-methyl-3-oxo-hexanoyl-ACPNADP+ oxidoreductase (EC 1.1.1.100), encoded by CN72_RS05185.
- 4-methyl-3-hydroxy-hexanoyl-ACP => 4-methyl-trans-hex-2-enoyl-ACP + H2O in the cytosol. 4-methyl-3-hydroxy-hexanoyl-ACP hydro-lyase (EC 4.2.1.59), no gene assigned.
- 4-methyl-trans-hex-2-enoyl-ACP + H+ + NADPH => 4-methyl-hexanoyl-ACP + NADP+ in the cytosol. 4mthex2eACP[c][e]:nad[c]P+ oxidoreductase (A-specific) (EC 1.3.1.10), no gene assigned.
- 4-methyl-hexanoyl-ACP + H+ + Malonyl-[acyl-carrier protein] => 6-methyl-3-oxo-octanoyl-ACP + acyl carrier protein + CO2 in the cytosol. 4-methyl-hexanoyl-ACPmalonyl-[acyl-carrier-protein] C-acyltransferase (decarboxylating) (EC 2.3.1.41), encoded by CN72_RS05190 and CN72_RS05165.
- 6-methyl-3-oxo-octanoyl-ACP + H+ + NADPH <=> 6-methyl-3-hydroxy-octanoyl-ACP + NADP+ in the cytosol. 6-methyl-3-oxo-octanoyl-ACPNADP+ oxidoreductase (EC 1.1.1.100), encoded by CN72_RS05185.
- 6-methyl-3-hydroxy-octanoyl-ACP => 6-methyl-trans-oct-2-enoyl-ACP + H2O in the cytosol. 6-methyl-3-hydroxy-octanoyl-ACP hydro-lyase (EC 4.2.1.59), no gene assigned.
- 6-methyl-trans-oct-2-enoyl-ACP + H+ + NADH => 6-methyl-octanoyl-ACP + NAD+ in the cytosol. 6-methyl-trans-oct-2-enoyl-ACPNAD+ oxidoreductase (A-specific) (EC 1.3.1.9), no gene assigned.
- 6-methyl-octanoyl-ACP + H+ + Malonyl-[acyl-carrier protein] => 8-methyl-3-oxo-decanoyl-ACP + acyl carrier protein + CO2 in the cytosol. 6-methyl-octanoyl-ACPmalonyl-[acyl-carrier-protein] C-acyltransferase (decarboxylating) (EC 2.3.1.41), encoded by CN72_RS05165 and CN72_RS05190.
- 8-methyl-3-oxo-decanoyl-ACP + H+ + NADPH <=> 8-methyl-3-hydroxy-decanoyl-ACP + NADP+ in the cytosol. 8-methyl-3-oxo-decanoyl-ACPNADP+ oxidoreductase (EC 1.1.1.100), encoded by CN72_RS05185.
- 8-methyl-3-hydroxy-decanoyl-ACP => 8-methyl-trans-dec-2-enoyl-ACP + H2O in the cytosol. 8-methyl-3-hydroxy-decanoyl-ACP hydro-lyase (EC 4.2.1.59), no gene assigned.
- 8-methyl-trans-dec-2-enoyl-ACP + H+ + NADH => 8-methyl-decanoyl-ACP + NAD+ in the cytosol. 8-methyl-trans-dec-2-enoyl-ACPNAD+ oxidoreductase (A-specific) (EC 1.3.1.9), no gene assigned.
- 8-methyl-decanoyl-ACP + H+ + Malonyl-[acyl-carrier protein] => 10-methyl-3-oxo-dodecanoyl-ACP + acyl carrier protein + CO2 in the cytosol. 8-methyl-decanoyl-ACPmalonyl-[acyl-carrier-protein] C-acyltransferase (decarboxylating) (EC 2.3.1.41), encoded by CN72_RS05190 and CN72_RS05165.
- 10-methyl-3-oxo-dodecanoyl-ACP + H+ + NADPH <=> 10-methyl-3-hydroxy-dodecanoyl-ACP + NADP+ in the cytosol. 10-methyl-3-oxo-dodecanoyl-ACPNADP+ oxidoreductase (EC 1.1.1.100), encoded by CN72_RS05185.
- 10-methyl-3-hydroxy-dodecanoyl-ACP => 10-methyl-trans-dodec-2-enoyl-ACP + H2O in the cytosol. 10-methyl-3-hydroxy-dodecanoyl-ACP hydro-lyase (EC 4.2.1.59), no gene assigned.
- 10-methyl-trans-dodec-2-enoyl-ACP + H+ + NADPH => 10-methyl-dodecanoyl-ACP + NADP+ in the cytosol. 10mtddec2eACP[c][e]:nad[c]P+ oxidoreductase (A-specific) (EC 1.3.1.10), no gene assigned.
- 10-methyl-dodecanoyl-ACP + H+ + Malonyl-[acyl-carrier protein] => 12-methyl-3-oxo-tetra-decanoyl-ACP + acyl carrier protein + CO2 in the cytosol. 10-methyl-dodecanoyl-ACPmalonyl-[acyl-carrier-protein] C-acyltransferase (decarboxylating) (EC 2.3.1.41), encoded by CN72_RS05190 and CN72_RS05165.
- 12-methyl-3-oxo-tetra-decanoyl-ACP + H+ + NADPH <=> 12-methyl-3-hydroxy-tetra-decanoyl-ACP + NADP+ in the cytosol. 12-methyl-3-oxo-tetra-decanoyl-ACPNADP+ oxidoreductase (EC 1.1.1.100), encoded by CN72_RS05185.
- 12-methyl-3-hydroxy-tetra-decanoyl-ACP => 12-methyl-trans-tetra-dec-2-enoyl-ACP + H2O in the cytosol. 12-methyl-3-hydroxy-tetra-decanoyl-ACP hydro-lyase (EC 4.2.1.59), no gene assigned.
- 12-methyl-trans-tetra-dec-2-enoyl-ACP + H+ + NADH => 12-methyl-tetra-decanoyl-ACP + NAD+ in the cytosol. 12-methyl-trans-tetra-dec-2-enoyl-ACPNAD+ oxidoreductase (A-specific) (EC 1.3.1.9), no gene assigned.
- 12-methyl-tetra-decanoyl-ACP + H+ + Malonyl-[acyl-carrier protein] => 14-methyl-3-oxo-hexa-decanoyl-ACP + acyl carrier protein + CO2 in the cytosol. 12-methyl-tetra-decanoyl-ACPmalonyl-[acyl-carrier-protein] C-acyltransferase (decarboxylating) (EC 2.3.1.41), encoded by CN72_RS05190 and CN72_RS05165.
- 14-methyl-3-oxo-hexa-decanoyl-ACP + H+ + NADPH <=> 14-methyl-3-hydroxy-hexa-decanoyl-ACP + NADP+ in the cytosol. 14-methyl-3-oxo-hexa-decanoyl-ACPNADP+ oxidoreductase (EC 1.1.1.100), encoded by CN72_RS05185.
- 14-methyl-3-hydroxy-hexa-decanoyl-ACP => 14-methyl-trans-hexa-dec-2-enoyl-ACP + H2O in the cytosol. 14-methyl-3-hydroxy-hexa-decanoyl-ACP hydro-lyase (EC 4.2.1.59), no gene assigned.
- 14-methyl-trans-hexa-dec-2-enoyl-ACP + H+ + NADPH => 14-methyl-hexa-decanoyl-ACP + NADP+ in the cytosol. 14mtpalm2eACP[c][e]:nad[c]P+ oxidoreductase (A-specific) (EC 1.3.1.10), no gene assigned.
- 4-methyl-pentanoyl-ACP + H+ + Malonyl-[acyl-carrier protein] => 6-methyl-3-oxo-heptanoyl-ACP + acyl carrier protein + CO2 in the cytosol. 4-methyl-pentanoyl-ACPmalonyl-[acyl-carrier-protein] C-acyltransferase (decarboxylating) (EC 2.3.1.41), encoded by CN72_RS05190 and CN72_RS05165.
- 6-methyl-3-oxo-heptanoyl-ACP + H+ + NADPH <=> 6-methyl-3-hydroxy-heptanoyl-ACP + NADP+ in the cytosol. 6-methyl-3-oxo-heptanoyl-ACPNADP+ oxidoreductase (EC 1.1.1.100), encoded by CN72_RS05185.
- 6-methyl-heptanoyl-ACP + H+ + Malonyl-[acyl-carrier protein] => 8-methyl-3-oxo-nonanoyl-ACP + acyl carrier protein + CO2 in the cytosol. 6-methyl-heptanoyl-ACPmalonyl-[acyl-carrier-protein] C-acyltransferase (decarboxylating) (EC 2.3.1.41), encoded by CN72_RS05190 and CN72_RS05165.
- 8-methyl-3-oxo-nonanoyl-ACP + H+ + NADPH <=> 8-methyl-3-hydroxy-nonanoyl-ACP + NADP+ in the cytosol. 8-methyl-3-oxo-nonanoyl-ACPNADP+ oxidoreductase (EC 1.1.1.100), encoded by CN72_RS05185.
- 8-methyl-nonanoyl-ACP + H+ + Malonyl-[acyl-carrier protein] => 10-methyl-3-oxo-undecanoyl-ACP + acyl carrier protein + CO2 in the cytosol. 8-methyl-nonanoyl-ACPmalonyl-[acyl-carrier-protein] C-acyltransferase (decarboxylating) (EC 2.3.1.41), encoded by CN72_RS05190 and CN72_RS05165.
- 10-methyl-3-oxo-undecanoyl-ACP + H+ + NADPH <=> 10-methyl-3-hydroxy-undecanoyl-ACP + NADP+ in the cytosol. 10-methyl-3-oxo-undecanoyl-ACPNADP+ oxidoreductase (EC 1.1.1.100), encoded by CN72_RS05185.
- ATP + CoA + tetradecanoate (n-C14:0) => AMP + Diphosphate + Tetradecanoyl-CoA (n-C14:0CoA) in the cytosol. Fatty-Acid- Coenzyme A Ligase (Tetradecanoate) (EC 6.2.1.3), encoded by CN72_RS08210.
- ATP + CoA + Hexadecanoate (n-C16:0) => AMP + Palmitoyl-CoA (n-C16:0CoA) + Diphosphate in the cytosol. C160 Fatty Acid Activation (EC 6.2.1.3), encoded by CN72_RS08210.
- ATP + CoA + Hexadecenoate (n-C16:1) <=> AMP + Hexadecenoyl-CoA (n-C16:1CoA) + Diphosphate in the cytosol. Fatty-Acid- Coenzyme A Ligase (Hexadecenoate), encoded by CN72_RS08210.
- ATP + CoA + octadecanoate (n-C18:0) => AMP + Diphosphate + Stearoyl-CoA (n-C18:0CoA) in the cytosol. C180 Fatty Acid Activation (EC 6.2.1.3), encoded by CN72_RS08210.
- ATP + CoA + octadecenoate (n-C18:1) => AMP + Octadecenoyl-CoA (n-C18:1CoA) + Diphosphate in the cytosol. C181 Fatty Acid Activation (EC 6.2.1.3), encoded by CN72_RS08210.
- ATP + CoA + Fatty acid (Anteiso-C15:0) <=> fa4coa,Anteiso-C15:0 CoA Anteisopentadecanoyl-CoA + AMP + Diphosphate in the cytosol. fatty-acid--CoA ligase (ANTEISO15) (EC 6.2.1.3), encoded by CN72_RS08210.
- ATP + CoA + Fatty acid (Anteiso-C17:0) <=> fa12coa,Anteiso-C17:0 CoA Anteisoheptadecanoyl-CoA + AMP + Diphosphate in the cytosol. fatty-acid--CoA ligase (ANTEISO17) (EC 6.2.1.3), encoded by CN72_RS08210.
- ATP + CoA + Fatty acid (Iso-C14:0) <=> AMP + fa1coa,Iso-C14:0 CoA Isotetradecanoyl-CoA + Diphosphate in the cytosol. fatty-acid--CoA ligase (ISO14) (EC 6.2.1.3), encoded by CN72_RS08210.
- ATP + CoA + Fatty acid (Iso-C15:0) <=> AMP + fa3coa,Iso-C15:0 CoA Isopentadecanoyl-CoA + Diphosphate in the cytosol. fatty-acid--CoA ligase (ISO15) (EC 6.2.1.3), encoded by CN72_RS08210.
- ATP + CoA + Fatty acid (iso-C16:0) <=> AMP + fa6coa,Iso-C16:0 CoA Isohexadecanoyl-CoA + Diphosphate in the cytosol. fatty-acid--CoA ligase (ISO16) (EC 6.2.1.3), encoded by CN72_RS08210.
- ATP + CoA + Fatty acid (Iso-C17:0) <=> AMP + fa11coa, Iso-C17:0 CoA Isoheptadecanoyl-CoA + Diphosphate in the cytosol. fatty-acid--CoA ligase (ISO17) (EC 6.2.1.3), encoded by CN72_RS08210.
- Acetyl-ACP + H+ + Malonyl-[acyl-carrier protein] => acyl carrier protein + Acetoacetyl-ACP + CO2 in the cytosol. beta-ketoacyl-ACP synthase (EC 2.3.1.41), encoded by CN72_RS05190 and CN72_RS05165.
- Acetoacetyl-ACP + H+ + NADPH <=> (3R)-3-Hydroxyacyl-[acyl-carrier protein] + NADP+ in the cytosol. 3-oxoacyl-[acyl-carrier-protein] reductase (n-C4:0) (EC 1.1.1.100), encoded by CN72_RS05185.
- (3R)-3-Hydroxyacyl-[acyl-carrier protein] => But-2-enoyl-[acyl-carrier protein] + H2O in the cytosol. 3-hydroxyacyl-[acyl-carrier-protein] dehydratase (n-C4:0) (EC 4.2.1.59), no gene assigned.
- But-2-enoyl-[acyl-carrier protein] + H+ + NADH => Butyryl-ACP (n-C4:0ACP) + NAD+ in the cytosol. enoyl-[acyl-carrier-protein] reductase (NADH) (n-C4:0) (EC 1.3.1.9), no gene assigned.
- Butyryl-ACP (n-C4:0ACP) + H+ + Malonyl-[acyl-carrier protein] => 3-Oxohexanoyl-[acyl-carrier protein] + acyl carrier protein + CO2 in the cytosol. 3-oxoacyl-[acyl-carrier-protein] synthase (n-C6:0) (EC 2.3.1.41), encoded by CN72_RS05190 and CN72_RS05165.
- 3-Oxohexanoyl-[acyl-carrier protein] + H+ + NADPH <=> (R)-3-Hydroxyhexanoyl-[acyl-carrier protein] + NADP+ in the cytosol. 3-oxoacyl-[acyl-carrier-protein] reductase (n-C6:0) (EC 1.1.1.100), encoded by CN72_RS05185.
- (R)-3-Hydroxyhexanoyl-[acyl-carrier protein] => H2O + trans-Hex-2-enoyl-[acyl-carrier protein] in the cytosol. 3-hydroxyacyl-[acyl-carrier-protein] dehydratase (n-C6:0) (EC 4.2.1.59), no gene assigned.
- H+ + NADH + trans-Hex-2-enoyl-[acyl-carrier protein] => Hexanoyl-ACP (n-C6:0ACP) + NAD+ in the cytosol. enoyl-[acyl-carrier-protein] reductase (NADH) (n-C6:0) (EC 1.3.1.9), no gene assigned.
- H+ + Hexanoyl-ACP (n-C6:0ACP) + Malonyl-[acyl-carrier protein] => 3-Oxooctanoyl-[acyl-carrier protein] + acyl carrier protein + CO2 in the cytosol. 3-oxoacyl-[acyl-carrier-protein] synthase (n-C8:0) (EC 2.3.1.41), encoded by CN72_RS05190 and CN72_RS05165.
- 3-Oxooctanoyl-[acyl-carrier protein] + H+ + NADPH <=> (R)-3-Hydroxyoctanoyl-[acyl-carrier protein] + NADP+ in the cytosol. 3-oxoacyl-[acyl-carrier-protein] reductase (n-C8:0) (EC 1.1.1.100), encoded by CN72_RS05185.
- (R)-3-Hydroxyoctanoyl-[acyl-carrier protein] => H2O + trans-Oct-2-enoyl-[acyl-carrier protein] in the cytosol. 3-hydroxyacyl-[acyl-carrier-protein] dehydratase (n-C8:0) (EC 4.2.1.59), no gene assigned.
- H+ + NADH + trans-Oct-2-enoyl-[acyl-carrier protein] => NAD+ + Octanoyl-ACP (n-C8:0ACP) in the cytosol. enoyl-[acyl-carrier-protein] reductase (NADH) (n-C8:0) (EC 1.3.1.9), no gene assigned.
- H+ + Malonyl-[acyl-carrier protein] + Octanoyl-ACP (n-C8:0ACP) => 3-Oxodecanoyl-[acyl-carrier protein] + acyl carrier protein + CO2 in the cytosol. 3-oxoacyl-[acyl-carrier-protein] synthase (n-C10:0) (EC 2.3.1.41), encoded by CN72_RS05165 and CN72_RS05190.
- 3-Oxodecanoyl-[acyl-carrier protein] + H+ + NADPH <=> (R)-3-Hydroxydecanoyl-[acyl-carrier protein] + NADP+ in the cytosol. 3-oxoacyl-[acyl-carrier-protein] reductase (n-C10:0) (EC 1.1.1.100), encoded by CN72_RS05185.
- (R)-3-Hydroxydecanoyl-[acyl-carrier protein] => H2O + trans-Dec-2-enoyl-[acyl-carrier protein] in the cytosol. 3-hydroxyacyl-[acyl-carrier-protein] dehydratase (n-C10:0) (EC 4.2.1.59), no gene assigned.
- H+ + NADH + trans-Dec-2-enoyl-[acyl-carrier protein] => Decanoyl-ACP (n-C10:0ACP) + NAD+ in the cytosol. enoyl-[acyl-carrier-protein] reductase (NADH) (n-C10:0) (EC 1.3.1.9), no gene assigned.
- Decanoyl-ACP (n-C10:0ACP) + H+ + Malonyl-[acyl-carrier protein] => 3-Oxododecanoyl-[acyl-carrier protein] + acyl carrier protein + CO2 in the cytosol. 3-oxoacyl-[acyl-carrier-protein] synthase (n-C12:0) (EC 2.3.1.41), encoded by CN72_RS05165 and CN72_RS05190.
- 3-Oxododecanoyl-[acyl-carrier protein] + H+ + NADPH <=> (R)-3-Hydroxydodecanoyl-[acyl-carrier protein] + NADP+ in the cytosol. 3-oxoacyl-[acyl-carrier-protein] reductase (n-C12:0) (EC 1.1.1.100), encoded by CN72_RS05185.
- (R)-3-Hydroxydodecanoyl-[acyl-carrier protein] => H2O + trans-Dodec-2-enoyl-[acyl-carrier protein] in the cytosol. 3-hydroxyacyl-[acyl-carrier-protein] dehydratase (n-C12:0) (EC 4.2.1.59), no gene assigned.
- H+ + NADH + trans-Dodec-2-enoyl-[acyl-carrier protein] => Dodecanoyl-ACP (n-C12:0ACP) + NAD+ in the cytosol. enoyl-[acyl-carrier-protein] reductase (NADH) (n-C12:0) (EC 1.3.1.9), no gene assigned.
- Dodecanoyl-ACP (n-C12:0ACP) + H+ + Malonyl-[acyl-carrier protein] => 3-Oxotetradecanoyl-[acyl-carrier protein] + acyl carrier protein + CO2 in the cytosol. 3-oxoacyl-[acyl-carrier-protein] synthase (n-C14:0) (EC 2.3.1.41), encoded by CN72_RS05165 and CN72_RS05190.
- 3-Oxotetradecanoyl-[acyl-carrier protein] + H+ + NADPH <=> (R)-3-Hydroxytetradecanoyl-[acyl-carrier protein] + NADP+ in the cytosol. 3-oxoacyl-[acyl-carrier-protein] reductase (n-C14:0) (EC 1.1.1.100), encoded by CN72_RS05185.
- (R)-3-Hydroxytetradecanoyl-[acyl-carrier protein] => H2O + trans-Tetradec-2-enoyl-[acyl-carrier protein] in the cytosol. 3-hydroxyacyl-[acyl-carrier-protein] dehydratase (n-C14:0) (EC 4.2.1.59), no gene assigned.
- H+ + NADH + trans-Tetradec-2-enoyl-[acyl-carrier protein] => Myristoyl-ACP (n-C14:0ACP) + NAD+ in the cytosol. enoyl-[acyl-carrier-protein] reductase (NADH) (n-C14:0) (EC 1.3.1.9), no gene assigned.
- H+ + Malonyl-[acyl-carrier protein] + Myristoyl-ACP (n-C14:0ACP) => 3-Oxohexadecanoyl-[acyl-carrier protein] + acyl carrier protein + CO2 in the cytosol. 3-oxoacyl-[acyl-carrier-protein] synthase (n-C16:0) (EC 2.3.1.41), encoded by CN72_RS05165 and CN72_RS05190.
- 3-Oxohexadecanoyl-[acyl-carrier protein] + H+ + NADPH <=> R-3-hydroxypalmitoyl-[acyl-carrier protein] + NADP+ in the cytosol. 3-oxoacyl-[acyl-carrier-protein] reductase (n-C16:0) (EC 1.1.1.100), encoded by CN72_RS05185.
- R-3-hydroxypalmitoyl-[acyl-carrier protein] => H2O + trans-Hexadec-2-enoyl-[acyl-carrier protein] in the cytosol. 3-hydroxyacyl-[acyl-carrier-protein] dehydratase (n-C16:0) (EC 4.2.1.59), no gene assigned.
- H+ + NADH + trans-Hexadec-2-enoyl-[acyl-carrier protein] => NAD+ + Palmitoyl-ACP (n-C16:0ACP) in the cytosol. enoyl-[acyl-carrier-protein] reductase (NADH) (n-C16:0) (EC 1.3.1.9), no gene assigned.
- H+ + Malonyl-[acyl-carrier protein] + Palmitoyl-ACP (n-C16:0ACP) => 3-Oxooctadecanoyl-[acyl-carrier protein] + acyl carrier protein + CO2 in the cytosol. 3-oxoacyl-[acyl-carrier-protein] synthase (n-C18:0) (EC 2.3.1.41), encoded by CN72_RS05165 and CN72_RS05190.
- 3-Oxooctadecanoyl-[acyl-carrier protein] + H+ + NADPH <=> (R)-3-Hydroxyoctadecanoyl-[acyl-carrier protein] + NADP+ in the cytosol. 3-oxoacyl-[acyl-carrier-protein] reductase (n-C18:0) (EC 1.1.1.100), encoded by CN72_RS05185.
- (R)-3-Hydroxyoctadecanoyl-[acyl-carrier protein] => H2O + trans-octadec-2-enoyl-[acyl-carrier protein] in the cytosol. 3-hydroxyacyl-[acyl-carrier-protein] dehydratase (n-C18:0) (EC 4.2.1.59), no gene assigned.
- H+ + NADH + trans-octadec-2-enoyl-[acyl-carrier protein] => NAD+ + Octadecanoyl-ACP (n-C18:0ACP) in the cytosol. enoyl-[acyl-carrier-protein] reductase (NADH) (n-C18:0) (EC 1.3.1.9), no gene assigned.

Genes: CN72_RS05185, CN72_RS05165, CN72_RS05190, CN72_RS08210